# Valine, leucine and isoleucine degradation - Campylobacter jejuni subsp. jejuni NCTC 11168-BN148
KEGG pathway cjb00280
Organism: Campylobacter jejuni subsp. jejuni NCTC 11168-BN148 (Prokaryotes > Bacteria > Campylobacterota > Campylobacter)
Derived from the reference map by orthology, which does not show that the pathway is active here.
Class: Metabolism > Amino acid metabolism

Reactions
- L-Leucine <=> 4-Methyl-2-oxopentanoate. L-Leucine + 2-Oxoglutarate <=> 4-Methyl-2-oxopentanoate + L-Glutamate (R01090, EC 2.6.1.42). Catalysed by branched-chain amino acid aminotransferase: ilvE (BN148_0269c).
- L-Valine <=> 3-Methyl-2-oxobutanoic acid. L-Valine + 2-Oxoglutarate <=> 3-Methyl-2-oxobutanoic acid + L-Glutamate (R01214, EC 2.6.1.42). Catalysed by branched-chain amino acid aminotransferase: ilvE.
- L-Isoleucine <=> (S)-3-Methyl-2-oxopentanoic acid. L-Isoleucine + 2-Oxoglutarate <=> (S)-3-Methyl-2-oxopentanoic acid + L-Glutamate (R02199, EC 2.6.1.42). Catalysed by branched-chain amino acid aminotransferase: ilvE.
